4 hydroxyphenylacetate catabolism in an organism or community that the file does not name
Subsystem of SRR9274601.asm1 (Gibbons-Lab/2021_microbiome_course_data), a genome-scale metabolic model of an organism or community that the file does not name. It holds 5 reactions and 1 gene.
The model file names no subsystems; reactions are grouped by the subsystem or pathway that their identifiers have in BiGG, VMH, KEGG or MetaCyc, so a group may be only a fragment of its pathway.

1. 4 hydroxyphenylacetate 3 monooxygenase nadh, EC 1.14.14.9
   4-Hydroxyphenylacetate + H+ + NADH + O2 → 3-4-Dihydroxyphenylacetate + H2O + NAD+  (cytosol)

2. 3 4 dihydroxyphenylacetate 2 3 dioxygenase, EC 1.13.11.15
   3-4-Dihydroxyphenylacetate + O2 → 2-Hydroxy-5-carboxymethylmuconate-Semialdehyde + H+  (cytosol)

3. 4 carboxy 2 hydroxymuconate 6 semialdehyde dehydrogenase, EC 1.1.1.312, 1.2.1.60
   2-Hydroxy-5-carboxymethylmuconate-Semialdehyde + H2O + NAD+ → 5-Carboxymethyl-2-hydroxymuconate + 2 H+ + NADH  (cytosol)

4. 5 carboxymethyl 2 hydroxymuconate delta isomerase, EC 5.3.3.10
   5-Carboxymethyl-2-hydroxymuconate → 5-Carboxy-2-oxohept-3-enedioate  (cytosol)

5. 5 carboxy 2 oxohept 3 enedioate decarboxylation
   5-Carboxy-2-oxohept-3-enedioate + H+ → 2-Hydroxyhepta-2-4-dienedioate + CO2  (cytosol)
   Genes: k141_284_132